Plant polysaccharide degradation in Lactobacillus paracasei UW1
Subsystem of AGORA2 Lactobacillus paracasei UW1, a genome-scale metabolic model of Lactobacillus paracasei UW1, version 2.01. It holds 8 reactions and 11 genes.
Reactions are grouped by the subsystem they have in other AGORA2 strains.

1. UDP-apiose:apigenin 7-O-beta-D-glucoside 2-O-beta-D-apiofuranosyltransferase
   Apigenin 7-O-beta-D-glucoside + UDP-apiose <=> Apigenin 7-O-[beta-D-apiosyl-(1->2)-beta-D-glucoside] + H+ + UDP  (cytoplasm)
   Genes: LCAUW1_RS09800

2. a-galactosidase (melibiose), EC 3.2.1.22
   H2O + Melibiose => D-Galactose + D-glucose  (cytoplasm)
   Genes: LCAUW1_RS03790 or WP_003599475.1 or LCAUW1_RS0114105 or LCAUW1_RS0114355 or LCAUW1_RS0113885

3. a-galactosidase (stachyose), EC 3.2.1.22
   H2O + Stachyose <=> D-Galactose + Raffinose  (cytoplasm)
   Genes: LCAUW1_RS0113885 or LCAUW1_RS0114105 or LCAUW1_RS0114355 or LCAUW1_RS03790 or WP_003599475.1

4. Raffinose galactohydrolase, EC 3.2.1.22
   H2O + Raffinose => D-Galactose + Sucrose  (cytoplasm)
   Genes: LCAUW1_RS03790 or WP_003599475.1 or LCAUW1_RS0114355 or LCAUW1_RS0114105 or LCAUW1_RS0113885

5. sucrose hydrolyzing enzyme, EC 3.2.1.26
   H2O + Sucrose => D-Fructose + D-glucose  (cytoplasm)
   Genes: LCAUW1_RS08840 or WP_003598163.1 or LCAUW1_RS01225 or WP_003599118.1 or LCAUW1_RS04925

6. Beta-2-1 fructan degradation, extracellular, EC 3.2.1.65
   2 H2O + Kestose (2 fru, 1 glc inulin-type fructo-oligosaccharide) => 2 D-Fructose + D-glucose  (extracellular)

7. Beta-2-1 fructan degradation, extracellular, EC 3.2.1.65
   4 H2O + Kestopentaose (4 fru, 1 glc inulin-type fructo-oligosaccharide) => 4 D-Fructose + D-glucose  (extracellular)

8. Beta-2-1 fructan degradation, extracellular, EC 3.2.1.65
   3 H2O + Kestotetraose (3 fru, 1 glc inulin-type fructo-oligosaccharide) => 3 D-Fructose + D-glucose  (extracellular)

Genes: LCAUW1_RS09800, LCAUW1_RS03790, WP_003599475.1, LCAUW1_RS0114105, LCAUW1_RS0114355, LCAUW1_RS0113885, LCAUW1_RS08840, WP_003598163.1, LCAUW1_RS01225, WP_003599118.1, LCAUW1_RS04925